Path2Models BMID000000140388: Cysteine and methionine metabolism
Organism: Bacillus amyloliquefaciens XH7
43 reactions and 37 genes.
The model assigns no subsystems; reactions are grouped by the KEGG pathway of their KEGG reaction, so a group may be only a fragment of its pathway. Arrows are two-way because the pipeline did not curate directions.

reaction | equation | compartment | EC | gene rule | PMID
ATP:L-aspartate 4-phosphotransferase | ATP + L-aspartate(1-) ⇌ 4-phosphonato-L-aspartic acid(2-) + ADP | intracellular | 2.7.2.4 | BAXH7_00364 or BAXH7_01786 or BAXH7_02863 | -
L-Aspartate-4-semialdehyde:NADP+ oxidoreductase (phosphorylating) | H(+) + 4-phosphonato-L-aspartic acid(2-) + NADPH ⇌ L-aspartate 4-semialdehyde + NADP(+) + phosphate | intracellular | 1.2.1.11 | BAXH7_01787 | -
L-Homoserine:NAD+ oxidoreductase | H(+) + NADH(2-) + L-aspartate 4-semialdehyde ⇌ L-homoserine zwitterion + NAD(+) | intracellular | 1.1.1.3 | BAXH7_03331 | -
L-homoserine:NADP+ oxidoreductase | H(+) + L-aspartate 4-semialdehyde + NADPH ⇌ L-homoserine zwitterion + NADP(+) | intracellular | 1.1.1.3 | BAXH7_03331 | -
Succinyl-CoA:L-homoserine O-succinyltransferase | CoA + O-succinyl-L-homoserinate(1-) ⇌ L-homoserine zwitterion + succinyl-CoA(5-) | intracellular | 2.3.1.46 | BAXH7_01432 | -
3-Mercaptolactate:NAD+ oxidoreductase | H(+) + NADH(2-) + 3-mercaptopyruvate ⇌ NAD(+) + 3-Mercaptolactate | intracellular | 1.1.1.27 | BAXH7_00291 | -
5-Methylthio-5-deoxy-D-ribose-1-phosphate ketol-isomerase | S-methyl-5-thio-alpha-D-ribose 1-phosphate(2-) ⇌ S-methyl-5-thio-D-ribulose 1-phosphate(2-) | intracellular | 5.3.1.23 | BAXH7_02118 | -
S-methyl-5-thio-D-ribulose-1-phosphate hydro-lyase | H2O + 5-(methylsulfanyl)-2,3-dioxopentyl phosphate(2-) ⇌ S-methyl-5-thio-D-ribulose 1-phosphate(2-) | intracellular | 4.2.1.109 | BAXH7_02112 | -
ATP:S5-methyl-5-thio-D-ribose 1-phosphotransferase | H(+) + S-methyl-5-thio-alpha-D-ribose 1-phosphate(2-) + ADP ⇌ ATP + 5-S-methyl-5-thio-alpha-D-ribofuranose | intracellular | 2.7.1.100 | BAXH7_02117 | -
Methylthioadenosine methylthioribohydrolase | adenine + 5-S-methyl-5-thio-alpha-D-ribofuranose ⇌ 5'-S-methyl-5'-thioadenosine + H2O | intracellular | 3.2.2.16, 3.2.2.9 | BAXH7_02737 | -
S-adenosylmethioninamine:putrescine 3-aminopropyltransferase | H(+) + spermidine(3+) + 5'-S-methyl-5'-thioadenosine ⇌ putrescine + S-adenosylmethioninaminium | intracellular | 2.5.1.16 | BAXH7_03876 | -
S-adenosyl-L-methionine carboxy-lyase [(5-deoxy-5-adenosyl)(3-aminopropyl)methylsulfonium-forming] | H(+) + S-adenosyl-L-methionine ⇌ CO(2) + S-adenosylmethioninaminium | intracellular | 4.1.1.50 | BAXH7_02917 | -
S-adenosylmethioninamine:spermidine 3-aminopropyltransferase | H(+) + 5'-S-methyl-5'-thioadenosine + spermine(4+) ⇌ spermidine(3+) + S-adenosylmethioninaminium | intracellular | 2.5.1.16, 2.5.1.22 | BAXH7_03876 | -
L-cystathionine L-homocysteine-lyase (deaminating; pyruvate-forming) | H2O + L-cystathionine dizwitterion ⇌ homocysteine zwitterion + NH4(+) + pyruvate | intracellular | 4.4.1.8 | BAXH7_02375 or BAXH7_02735 or BAXH7_03193 | -
5-Methyltetrahydropteroyltri-L-glutamate:L-homocysteine S-methyltransferase | homocysteine zwitterion + 5-methyltetrahydropteroyltri-L-glutamate(4-) ⇌ tetrahydropteroyltri-L-glutamate(4-) + L-methionine zwitterion | intracellular | 2.1.1.14 | BAXH7_02152 or BAXH7_04040 or BAXH7_00234 or BAXH7_01074 | -
R07396 | 4-methylthio-2-oxobutanoate + L-glutamate ⇌ 2-oxoglutarate + L-methionine zwitterion | intracellular | 2.6.1.2, 2.6.1.42, 2.6.1.5, 2.6.1.57, 2.6.1.6, 2.6.1.73 | BAXH7_02115 | -
L-cysteate:2-oxoglutarate aminotransferase | 2-oxoglutarate + L-cysteate(1-) ⇌ 3-sulfonatopyruvate(2-) + L-glutamate | intracellular | 2.6.1.1 | BAXH7_00931 or BAXH7_01210 | -
3-sulfino-L-alanine:2-oxoglutarate aminotransferase | 2-oxoglutarate + 3-sulfino-L-alanine ⇌ 3-sulfinyl-pyruvate + L-glutamate | intracellular | 2.6.1.-, 2.6.1.1 | BAXH7_00931 or BAXH7_01210 | -
L-Cysteine:2-oxoglutarate aminotransferase | 2-oxoglutarate + L-cysteine zwitterion ⇌ 3-mercaptopyruvate + L-glutamate | intracellular | 2.6.1.1, 2.6.1.3 | BAXH7_00931 or BAXH7_01210 | -
L-cysteine:2-oxoglutarate aminotransferase | 2-oxoglutarate + L-cysteine zwitterion ⇌ 3-mercaptopyruvate + glutamate(1-) | intracellular | 2.6.1.1 | BAXH7_00931 or BAXH7_01210 | -
ATP:L-methionine S-adenosyltransferase | H2O + ATP + L-methionine zwitterion ⇌ diphosphate(3-) + S-adenosyl-L-methionine + phosphate | intracellular | 2.5.1.6 | BAXH7_03067 | -
S-Adenosyl-L-methionine:DNA (cytosine-5-)-methyltransferase | H(+) + a DNA 5-methylcytosine + S-adenosyl-L-homocysteine ⇌ DNA-Cytosines + S-adenosyl-L-methionine | intracellular | 2.1.1.37 | BAXH7_01372 or BAXH7_04070 | -
S-Adenosyl-L-methionine:L-homocysteine S-methyltransferase | H(+) + S-adenosyl-L-homocysteine + L-methionine zwitterion ⇌ homocysteine zwitterion + S-adenosyl-L-methionine | intracellular | 2.1.1.-, 2.1.1.10 | BAXH7_00234 or BAXH7_01074 or BAXH7_02152 or BAXH7_04040 | -
S-(5-deoxy-D-ribos-5-yl)-L-homocysteine homocysteine-lyase [(4S)-4,5-dihydroxypentan-2,3-dione-forming] | homocysteine zwitterion + (S)-4,5-dihydroxypentane-2,3-dione ⇌ S-(5-deoxy-D-ribos-5-yl)-L-homocysteine zwitterion | intracellular | 4.4.1.21 | BAXH7_03079 | -
S-Adenosyl-L-homocysteine homocysteinylribohydrolase | adenine + S-(5-deoxy-D-ribos-5-yl)-L-homocysteine zwitterion ⇌ S-adenosyl-L-homocysteine + H2O | intracellular | 3.2.2.9 | BAXH7_02737 | -
O4-succinyl-L-homoserine:hydrogen sulfide S-(3-amino-3-carboxypropyl)transferase | O-succinyl-L-homoserinate(1-) + hydrogen sulfide ⇌ homocysteine zwitterion + succinate(2-) | intracellular | 2.5.1.-, 2.5.1.48, 4.2.99.9 | BAXH7_02376 | -
O-acetyl-L-homoserine acetate-lyase (L-homocysteine forming) | H(+) + thioredoxin + trioxidosulfanidosulfate(1-) + O-acetyl-L-homoserine zwitterion ⇌ homocysteine zwitterion + thioredoxin disulfide + acetate + HSO(3)(-) | intracellular | 2.5.1.49 | BAXH7_02376 | -
O3-acetyl-L-serine:hydrogen-sulfide 2-amino-2-carboxyethyltransferase | acetate + L-cysteine zwitterion ⇌ O-acetyl-L-serine zwitterion + hydrogen sulfide | intracellular | 2.5.1.47, 2.5.1.49, 2.5.1.65, 4.2.99.8 | BAXH7_00078 or BAXH7_02736 or BAXH7_03019 | -
acetyl-CoA:L-serine O-acetyltransferase | CoA + O-acetyl-L-serine zwitterion ⇌ acetyl-CoA(4-) + L-serine | intracellular | 2.3.1.30 | BAXH7_00100 | -
L-Serine hydro-lyase | 2-aminoacrylic acid + H2O ⇌ L-serine | intracellular | 4.3.1.17 | BAXH7_01875 or BAXH7_01876 | -
L-Cysteine hydrogen-sulfide-lyase (deaminating; pyruvate-forming) | H2O + L-cysteine zwitterion ⇌ H(+) + NH4(+) + pyruvate + hydrogen sulfide | intracellular | 4.1.99.1, 4.4.1.1, 4.4.1.8 | BAXH7_02375 or BAXH7_02735 or BAXH7_03193 | -
O-acetyl-L-homoserine:hydrogen sulfide S-(3-amino-3-carboxypropyl)transferase | O-acetyl-L-homoserine zwitterion + hydrogen sulfide ⇌ homocysteine zwitterion + acetate | intracellular | 2.5.1.49, 4.2.99.10, 4.2.99.8 | BAXH7_02376 | -
O-Acetyl-L-homoserine succinate-lyase (adding cysteine) | H(+) + acetate + L-cystathionine dizwitterion ⇌ L-cysteine zwitterion + O-acetyl-L-homoserine zwitterion | intracellular | 2.5.1.48, 2.5.1.49, 4.2.99.9 | BAXH7_02376 | -
O-Succinyl-L-homoserine succinate-lyase (adding cysteine) | H(+) + succinate(2-) + L-cystathionine dizwitterion ⇌ L-cysteine zwitterion + O-succinyl-L-homoserinate(1-) | intracellular | 2.5.1.48, 4.2.99.9 | BAXH7_02376 | -
O-Succinyl-L-homoserine succinate-lyase (deaminating; 2-oxobutanoate-forming) | H(+) + H2O + O-succinyl-L-homoserinate(1-) ⇌ 2 H(+) + NH4(+) + 2-oxobutanoate + succinate(2-) | intracellular | 2.5.1.48, 4.2.99.9 | BAXH7_02376 | -
L-Cystine L-Cysteine-lyase (deaminating) | H2O + L-cystine zwitterion ⇌ NH4(+) + pyruvate + 3-disulfanyl-L-alanine zwitterion | intracellular | 4.4.1.1, 4.4.1.8 | BAXH7_02375 or BAXH7_02735 or BAXH7_03193 | -
L-Methionine:oxygen oxidoreductase (deaminating) | H2O + dioxygen + L-methionine zwitterion ⇌ NH4(+) + hydrogen peroxide + 4-methylthio-2-oxobutanoate | intracellular | 1.4.3.2 | BAXH7_02115 | -
1,2-dihydroxy-5-(methylthio)pent-1-en-3-one:oxygen oxidoreductase (formate-forming) | H(+) + 4-methylthio-2-oxobutanoate + formate ⇌ dioxygen + 1,2-dihydroxy-3-keto-5-methylthiopentene | intracellular | 1.13.11.54 | BAXH7_02111 | -
2-hydroxy-5-(methylthio)-3-oxopent-1-enyl phosphate phosphohydrolase | H2O + 5-(methylsulfanyl)-2,3-dioxopentyl phosphate(2-) ⇌ H(+) + 1,2-dihydroxy-3-keto-5-methylthiopentene + phosphate | intracellular | 3.1.3.77, 3.1.3.87 | BAXH7_02113 | -
1,2-dihydroxy-5-(methylthio)pent-1-en-3-one:oxygen oxidoreductase (formate- and CO-forming) | H(+) + dioxygen + 1,2-dihydroxy-3-keto-5-methylthiopentene ⇌ H(+) + 3-(methylthio)propionate + carbon monoxide(1+) + formate | intracellular | 1.13.11.53 | BAXH7_02111 | -
5-Methyltetrahydrofolate:L-homocysteine S-methyltransferase | L-methionine zwitterion + (6S)-5,6,7,8-tetrahydrofolate ⇌ homocysteine zwitterion + 5-methyltetrahydrofolate(2-) | intracellular | 2.1.1.13, 2.1.1.14 | BAXH7_00234 or BAXH7_01074 or BAXH7_02152 or BAXH7_04040 | -
Trimethylaminoacetate:L-homosysteine S-methyltransferase | homocysteine zwitterion + betaine ⇌ N,N-dimethylglycine zwitterion + L-methionine zwitterion | intracellular | 2.1.1.5 | BAXH7_00234 or BAXH7_01074 or BAXH7_02152 or BAXH7_04040 | -
2,3-diketo-5-methylthiopentyl-1-phosphate keto---enol-isomerase | 5-(methylsulfanyl)-2,3-dioxopentyl phosphate(2-) ⇌ 5-(methylsulfanyl)-2,3-dioxopentyl phosphate(2-) | intracellular | 3.1.3.77, 5.3.2.-, 5.3.2.5 | BAXH7_02114 | -

Genes: BAXH7_00364, BAXH7_01786, BAXH7_02863, BAXH7_01787, BAXH7_03331, BAXH7_02115, BAXH7_02113, BAXH7_02111, BAXH7_02114, BAXH7_02112, BAXH7_02118, BAXH7_02117, BAXH7_02737, BAXH7_03876, BAXH7_02917, BAXH7_02375, BAXH7_02735, BAXH7_03193, BAXH7_02152, BAXH7_04040, BAXH7_00234, BAXH7_01074, BAXH7_03067, BAXH7_01372, BAXH7_04070, BAXH7_03079, BAXH7_02376, BAXH7_00078, BAXH7_02736, BAXH7_03019, BAXH7_00100, BAXH7_01875, BAXH7_01876, BAXH7_00931, BAXH7_01210, BAXH7_00291, BAXH7_01432